Organism: Saccharomyces cerevisiae
Category: Metabolic

Summary:
The biosynthesis of cardiolipin (CL) begins in the endoplasmic reticulum. Glycerone phosphate interacts with an NADPH resulting in the release of NADP and glycerol 3-phosphate. Glycerol 3-phosphate reacts with glycerol-3-phosphate O-acyltransferase resulting in the release of 1-acyl-sn-glycerol 3-phosphate (lysophosphatidic acid or LysoPA). The resulting compound reacts with an acyl-CoA via lysophosphatidate acyltransferase, resulting in the release of a phosphatidic acid (PA or 1,2-diacyl-sn-glycerol 3-phosphate). Phosphatidic acid is transported to the mitochondrial outer membrane. Once in, it gets transported into the mitochondrial inner membrane. The phosphatidic acid reacts with cytidine triphosphate through a phosphatidate cytidyltransferase resulting in the release of a CDP-diacylglycerol (CDP-DG). The resulting compound reacts with a glycerol 3-phosphate through a CDP-diacylglycerol-glycerol-3-phosphate 3-phosphatidyltransferase resulting in the release of cytidine monophosphate and phosphatidylglycerophosphate (PGP). PGP reacts with phosphatidylglycerophosphatase GEP4 resulting in the release of phosphatidylglycerol (PG). PG reacts with a CDP-DG through a cardiolipin synthase resulting in the release of CL and cytidine monophosphate. Cardiolipin remodelling begins with the removal of an acyl chain to form 1-monolysocardiolipin (1-MLCL) via the lipase Cld1p. This is followed by the enzyme Taz1p transferring an acyl chain from a phospholipid (e.g. phosphatidylcholine) to reform cardiolipin.

Steps:
1. Hydrogen Ion + Glycerone phosphate + NADPH => NADP + Glycerol 3-phosphate
2. (2E)-Hexadecenoyl-CoA + Glycerol 3-phosphate => Coenzyme A + 1-palmitoylglycerol 3-phosphate; catalyst: Glycerol-3-phosphate O-acyltransferase (GPT2, SCT1)
3. Palmityl-CoA + 1-palmitoylglycerol 3-phosphate => Coenzyme A + PA(10:0/12:0); catalyst: oleoyl-CoA: lysophosphatidate acyltransferase (LOA1, ALE1, TGL4, SLC1, TGL5)
4. Transport: PA(10:0/12:0) [Endoplasmic Reticulum] => PA(10:0/12:0) [Mitochondrial Outer Membrane]; transporter: ERMES COMPLEX (MMM1, MDM12, MDM10, MDM34)
5. Transport: PA(10:0/12:0) [Mitochondrial Outer Membrane] => PA(10:0/12:0) [Inner Membrane]; transporter: Ups1/Mdm35p heterodimer (UPS1, MDM35)
6. PA(10:0/12:0) + Cytidine triphosphate + Hydrogen Ion => CDP-DG(10:0/12:0) + Pyrophosphate; catalyst: Phosphatidate cytidylyltransferase (CDS1, TAM41); EC 2.7.7.41
7. CDP-DG(10:0/12:0) + Glycerol 3-phosphate => Cytidine monophosphate + PGP(16:0/16:0) + Hydrogen Ion; catalyst: CDP-diacylglycerol--glycerol-3-phosphate 3-phosphatidyltransferase (PGS1); EC 2.7.8.5
8. Water + PGP(16:0/16:0) => PG(16:0/16:0) + Phosphate; catalyst: Phosphatidylglycerophosphatase GEP4, mitochondrial (GEP4); EC 3.1.3.27
9. CDP-DG(24:1(9Z)/24:1(9Z)) + PG(16:0/16:0) => Cytidine monophosphate + Hydrogen Ion + CL(10:0/12:0/24:1(9Z)/24:1(9Z)); catalyst: Cardiolipin synthase (CMP-forming) (CRD1); EC 2.7.8.41
10. CL(10:0/12:0/24:1(9Z)/24:1(9Z)) => CL(10:0/12:0/24:1(9Z)/24:1(9Z)) (the change is not specified)
11. CL(10:0/12:0/24:1(9Z)/24:1(9Z)) => 1-MLCL(0:0/16:0/16:0/16:0); catalyst: lipase Cldp1 (CENPK1137D_3078)
12. 1-MLCL(0:0/16:0/16:0/16:0) => 2-MLCL(16:0/16:0/16:0/0:0)
13. 2-MLCL(16:0/16:0/16:0/0:0) => 2-MLCL(16:0/16:0/16:0/0:0) (the change is not specified)
14. 2-MLCL(16:0/16:0/16:0/0:0) => CL(10:0/12:0/24:1(9Z)/24:1(9Z)); catalyst: transacylase Taz1p (CENPK1137D_1833)

Proteins:
Glycerol-3-phosphate O-acyltransferase 2 (GPT2, P36148); Glycerol-3-phosphate O-acyltransferase 1 (SCT1, P32784); acyl-CoA:lyso-phospholipid acyltransferase (ALE1, Q08548); Probable 1-acyl-sn-glycerol-3-phosphate acyltransferase (SLC1, P33333); Lipase 4 (TGL4, P36165); Lysophosphatidic acid:oleoyl-CoA acyltransferase 1 (LOA1, Q06508); Lipase 5 (TGL5, Q12043); CDP-diacylglycerol--glycerol-3-phosphate 3-phosphatidyltransferase (PGS1, P25578); Phosphatidate cytidylyltransferase, mitochondrial (TAM41, P53230); Phosphatidylglycerophosphatase GEP4, mitochondrial (GEP4, P38812); Protein UPS1, mitochondrial (UPS1, Q05776); Mitochondrial distribution and morphology protein 34 (MDM34, P53083); Phosphatidate cytidylyltransferase (CDS1, P38221); Mitochondrial distribution and morphology protein 35 (MDM35, O60200); Maintenance of mitochondrial morphology protein 1 (MMM1, P41800); Mitochondrial distribution and morphology protein 10 (MDM10, P18409); Mitochondrial distribution and morphology protein 12 (MDM12, Q92328); Cardiolipin synthase (CMP-forming) (CRD1, Q07560); lipase Cldp1 (CENPK1137D_3078, N1P9W4); transacylase Taz1p (CENPK1137D_1833, N1NWI7)

Metabolites:
(2E)-Hexadecenoyl-CoA; 1-MLCL(0:0/16:0/16:0/16:0); 1-palmitoylglycerol 3-phosphate; 2-MLCL(16:0/16:0/16:0/0:0); CDP-DG(10:0/12:0); CDP-DG(24:1(9Z)/24:1(9Z)); CL(10:0/12:0/24:1(9Z)/24:1(9Z)); Coenzyme A; Cytidine monophosphate; Cytidine triphosphate; Glycerol 3-phosphate; Glycerone phosphate; Hydrogen Ion; NADP; NADPH; PA(10:0/12:0); PG(16:0/16:0); PGP(16:0/16:0); Palmityl-CoA; Phosphate; Pyrophosphate; Water

Pathway: Cardiolipin Biosynthesis CL(10:0/12:0/24:1(9Z)/24:1(9Z)) (SMP0003206, PW004004)